# Cardiolipin Biosynthesis CL(i-14:0/17:0/19:0/20:0) (SMP0690878)

Organism: Rattus norvegicus
Category: Metabolite Pathway / Metabolic
Propagated by homology from SMP0237434

## Summary
Cardiolipin (CL) is an important component of the inner mitochondrial membrane where it constitutes about 20% of the total lipid composition. It is essential for the optimal function of numerous enzymes that are involved in mitochondrial energy metabolism (Wikipedia). Cardiolipin biosynthesis occurs mainly in the mitochondria, but there also exists an alternative synthesis route for CDP-diacylglycerol that takes place in the endoplasmic reticulum. This second route may supplement this pathway. All membrane-localized enzymes are coloured dark green in the image. First, dihydroxyacetone phosphate (or glycerone phosphate) from glycolysis is used by the cytosolic enzyme glycerol-3-phosphate dehydrogenase [NAD(+)] to synthesize sn-glycerol 3-phosphate. Second, the mitochondrial outer membrane enzyme glycerol-3-phosphate acyltransferase esterifies an acyl-group to the sn-1 position of sn-glycerol 3-phosphate to form 1-acyl-sn-glycerol 3-phosphate (lysophosphatidic acid or LPA). Third, the enzyme 1-acyl-sn-glycerol-3-phosphate acyltransferase converts LPA into phosphatidic acid (PA or 1,2-diacyl-sn-glycerol 3-phosphate) by esterifying an acyl-group to the sn-2 position of the glycerol backbone. PA is then transferred to the inner mitochondrial membrane to continue cardiolipin synthesis. Fourth, magnesium-dependent phosphatidate cytidylyltransferase catalyzes the conversion of PA into CDP-diacylglycerol. Fifth, CDP-diacylglycerol--glycerol-3-phosphate 3-phosphatidyltransferase synthesizes phosphatidylglycerophosphate (PGP). Sixth, phosphatidylglycerophosphatase and protein-tyrosine phosphatase dephosphorylates PGP to form phosphatidylglycerol (PG). Last, cardiolipin synthase catalyzes the synthesis of cardiolipin by transferring a phosphatidyl group from a second CDP-diacylglycerol to PG. It requires a divalent metal cation cofactor.

## References
PMID 15057822, PMID 22673903, PMID 15489334, PMID 15632090